Cardiolipin Biosynthesis CL(i-14:0/18:2(9Z,11Z)/21:0/22:0) (SMP0242278, PW244030)

Organism: Homo sapiens
Category: Metabolite Pathway / Metabolic

Description:
Cardiolipin (CL) is an important component of the inner mitochondrial membrane where it constitutes about 20% of the total lipid composition. It is essential for the optimal function of numerous enzymes that are involved in mitochondrial energy metabolism (Wikipedia). Cardiolipin biosynthesis occurs mainly in the mitochondria, but there also exists an alternative synthesis route for CDP-diacylglycerol that takes place in the endoplasmic reticulum. This second route may supplement this pathway. All membrane-localized enzymes are coloured dark green in the image. First, dihydroxyacetone phosphate (or glycerone phosphate) from glycolysis is used by the cytosolic enzyme glycerol-3-phosphate dehydrogenase [NAD(+)] to synthesize sn-glycerol 3-phosphate. Second, the mitochondrial outer membrane enzyme glycerol-3-phosphate acyltransferase esterifies an acyl-group to the sn-1 position of sn-glycerol 3-phosphate to form 1-acyl-sn-glycerol 3-phosphate (lysophosphatidic acid or LPA). Third, the enzyme 1-acyl-sn-glycerol-3-phosphate acyltransferase converts LPA into phosphatidic acid (PA or 1,2-diacyl-sn-glycerol 3-phosphate) by esterifying an acyl-group to the sn-2 position of the glycerol backbone. PA is then transferred to the inner mitochondrial membrane to continue cardiolipin synthesis. Fourth, magnesium-dependent phosphatidate cytidylyltransferase catalyzes the conversion of PA into CDP-diacylglycerol. Fifth, CDP-diacylglycerol--glycerol-3-phosphate 3-phosphatidyltransferase synthesizes phosphatidylglycerophosphate (PGP). Sixth, phosphatidylglycerophosphatase and protein-tyrosine phosphatase dephosphorylates PGP to form phosphatidylglycerol (PG). Last, cardiolipin synthase catalyzes the synthesis of cardiolipin by transferring a phosphatidyl group from a second CDP-diacylglycerol to PG. It requires a divalent metal cation cofactor.

Proteins:
Glycerol-3-phosphate dehydrogenase [NAD(+)], cytoplasmic (GPD1, P21695); 1-Acyl-sn-glycerol-3-phosphate acyltransferase epsilon (AGPAT5, Q9NUQ2); Phosphatidate cytidylyltransferase 2 (CDS2, O95674); CDP-diacylglycerol--glycerol-3-phosphate 3-phosphatidyltransferase, mitochondrial (PGS1, Q32NB8); Phosphatidylglycerophosphatase and protein-tyrosine phosphatase 1 (PTPMT1, Q8WUK0); Cardiolipin synthase (CRLS1, Q9UJA2); Glycerol-3-phosphate acyltransferase

Genes in the diagram:
GPAM

Metabolites:
(9Z,11Z)-Octadecadienoyl-CoA; CDP-DG(i-14:0/18:2(9Z,11Z)); Coenzyme A; Cytidine monophosphate; Cytidine triphosphate; Dihydroxyacetone phosphate; Glycerol 3-phosphate; Hydrogen Ion; Isotetradecanoyl-CoA; LysoPA(i-14:0/0:0); NAD; NADH; PG(16:0/16:0); Phosphate; Pyrophosphate; Water

Reactions among these elements:
1. Dihydroxyacetone phosphate + NADH => Glycerol 3-phosphate + NAD; catalysed by Glycerol-3-phosphate dehydrogenase [NAD(+)], cytoplasmic (GPD1)
2. Isotetradecanoyl-CoA + Glycerol 3-phosphate => Coenzyme A + LysoPA(i-14:0/0:0); catalysed by Glycerol-3-phosphate acyltransferase (GPAM)

References:
PMID 16678169, PMID 21173190, PMID 22409430, PMID 18238778, PMID 16460752, PMID 24549054, PMID 7772607, PMID 14702039, PMID 17974005